HS_578T (SysBioChalmers/EnzymeConstrained_humanModels): Terpenoid backbone biosynthesis
Organism: Homo sapiens
9 reactions and 7 genes.

1. HMR_6901, EC 2.5.1.91
   farnesyl-PP + 7 isopentenyl-pPP => all-trans-decaprenyl-diphosphate + 7 PPi  (cytosol)
   Genes: PDSS1 or PDSS2

2. HMR_6903, EC 2.5.1.39
   4-hydroxybenzoate + all-trans-decaprenyl-diphosphate => 3-decaprenyl-4-hydroxybenzoate + PPi  (mitochondria)
   Genes: COQ2

3. HMR_6904, EC 1.14.13.-
   3-decaprenyl-4-hydroxybenzoate + H+ + NADPH + O2 => 3,4-dihydroxy-5-all-trans-decaprenylbenzoate + H2O + NADP+  (mitochondria)
   Genes: COQ6

4. HMR_6905, EC 2.1.1.114
   3,4-dihydroxy-5-all-trans-decaprenylbenzoate + SAM => 3-methoxy-4-hydroxy-5-all-trans-decaprenylbenzoate + H+ + SAH  (mitochondria)
   Genes: COQ3

5. HMR_6906, EC 4.1.1.-
   3-methoxy-4-hydroxy-5-all-trans-decaprenylbenzoate + H+ => 2-methoxy-6-(all-trans-decaprenyl)phenol + CO2  (mitochondria)

6. HMR 6907 (HMR_6907), EC 1.14.13.-
   2-methoxy-6-(all-trans-decaprenyl)phenol + H+ + NADPH + O2 => 2-methoxy-6-all trans-decaprenyl-2-methoxy-1,4-benzoquinol + H2O + NADP+  (mitochondria)
   Genes: COQ6

7. 2-Methoxy-6-Polyprenyl-1, 4-Benzoquinol Methylase (HMR_6908), EC 2.1.1.201
   2-methoxy-6-all trans-decaprenyl-2-methoxy-1,4-benzoquinol + SAM => 6-methoxy-3-methyl-2-all-trans-decaprenyl-1,4-benzoquinol + H+ + SAH  (mitochondria)
   Genes: COQ5

8. HMR 6909 (HMR_6909), EC 1.14.-.-
   6-methoxy-3-methyl-2-all-trans-decaprenyl-1,4-benzoquinol + H+ + NADPH + O2 => 3-demethylubiquinol-10 + H2O + NADP+  (mitochondria)
   Genes: COQ7

9. 3-Demethylubiquinol 3-O-Methyltransferase (HMR_6910), EC 2.1.1.64
   3-demethylubiquinol-10 + SAM => H+ + SAH + ubiquinol  (mitochondria)
   Genes: COQ3